adenine and adenosine salvage V in Megasphaera sp. MJR8396C
Subsystem of 2775506928_genes (wtscott31/megasphaera-mjr8396c-gem), a genome-scale metabolic model of Megasphaera sp. MJR8396C. It holds 13 reactions and 3 genes.

- H2O + H+ + Adenosine => NH3 + Inosine in the cytosol. Adenosine aminohydrolase (EC 3.5.4.4), no gene assigned. KEGG R01560; MetaNetX MNXR95432.
- Phosphate + Inosine <=> Ribose 1-phosphate + HYXN in the cytosol. inosine:phosphate alpha-D-ribosyltransferase (EC 2.4.2.1), encoded by 2776382873 or 2776383271. KEGG R01863; MetaNetX MNXR103347.
- Phosphate + Deoxyinosine <=> HYXN + deoxyribose-1-phosphate in the cytosol. Deoxyinosine:orthophosphate ribosyltransferase (EC 2.4.2.2, 2.4.2.4), encoded by 2776381847 or 2776382873 or 2776383271. KEGG R02748; MetaNetX MNXR103348.
- Phosphate + Deoxyguanosine <=> Guanine + deoxyribose-1-phosphate in the cytosol. Deoxyguanosine:orthophosphate ribosyltransferase (EC 2.4.2.2, 2.4.2.4), encoded by 2776381847 or 2776382873 or 2776383271. KEGG R01969; MetaNetX MNXR103346.
- Phosphate + Guanosine <=> Ribose 1-phosphate + Guanine in the cytosol. guanosine:phosphate alpha-D-ribosyltransferase (EC 2.4.2.1), encoded by 2776382873 or 2776383271. KEGG R02147; MetaNetX MNXR103345.
- Phosphate + Adenosine <=> Adenine + Ribose 1-phosphate in the cytosol. Adenosine:phosphate alpha-D-ribosyltransferase (EC 2.4.2.1), encoded by 2776382873 or 2776383271. KEGG R01561; MetaNetX MNXR103343.
- Phosphate + Deoxyadenosine <=> Adenine + deoxyribose-1-phosphate in the cytosol. Deoxyadenosine:orthophosphate ribosyltransferase (EC 2.4.2.1), encoded by 2776382873 or 2776383271. KEGG R02557; MetaNetX MNXR103344.
- Phosphate + Deoxyuridine <=> Uracil + deoxyribose-1-phosphate in the cytosol. deoxyuridine:orthophosphate 2-deoxy-D-ribosyltransferase (EC 2.4.2.2, 2.4.2.4), encoded by 2776381847 or 2776382873 or 2776383271. KEGG R02484; MetaNetX MNXR97818.
- Phosphate + Nebularine <=> Ribose 1-phosphate + Purine in the cytosol. purine-nucleoside:phosphate ribosyltransferase (EC 2.4.2.1), encoded by 2776382873 or 2776383271. KEGG R08368; MetaNetX MNXR103350.
- Phosphate + N-Ribosylnicotinamide => H+ + Ribose 1-phosphate + Nicotinamide in the cytosol. N-Ribosylnicotinamide:orthophosphate ribosyltransferase (EC 2.4.2.1), encoded by 2776382873 or 2776383271. KEGG R02294; MetaNetX MNXR103048.
- Phosphate + Nicotinate D-ribonucleoside => H+ + Ribose 1-phosphate + Niacin in the cytosol. Nicotinate D-ribonucleoside:orthophosphate ribosyltransferase (EC 2.4.2.1), encoded by 2776382873 or 2776383271. KEGG R02295; MetaNetX MNXR102011.
- Phosphate + Xanthosine => Ribose 1-phosphate + XAN in the cytosol. Xanthosine:orthophosphate ribosyltransferase (EC 2.4.2.1), encoded by 2776382873 or 2776383271. KEGG R02297; MetaNetX MNXR103349.
- H2O + H+ + Deoxyadenosine => NH3 + Deoxyinosine in the cytosol. Deoxyadenosine aminohydrolase (EC 3.5.4.4), no gene assigned. KEGG R02556; MetaNetX MNXR97076.